One subsystem of Prokaryote_Universal (emmamglass/reconstructor), a genome-scale metabolic model of an organism or community that the file does not name: 8 reactions.
The model file names no subsystems; reactions are grouped by the subsystem or pathway that their identifiers have in BiGG, VMH, KEGG or MetaCyc, so a group may be only a fragment of its pathway.

1. diamine transaminase, EC 2.3.1.57
   Acetyl-CoA + Spermine -> CoA + H+ + N1-Acetylspermine  (cytosol)

2. N1-Acetylspermine:Oxygen Oxidoreductase (3-Acetamidopropanal-Forming), EC 1.5.3.11, 1.5.3.13, 1.5.3.16
   H2O + O2 + N1-Acetylspermine -> H2O2 + N1-Acetylspermidine + 3-Aminopropanal  (cytosol)

3. N1-acetylspermidine:oxygen oxidoreductase (3-acetamidopropanal-forming), EC 1.5.3.13, 1.5.3.17
   H2O + O2 + N1-Acetylspermidine -> H2O2 + Putrescine + 3-Acetamidopropanal  (cytosol)

4. Polyamine Oxidase, EC 1.5.3.11, 1.5.3.13, 1.5.3.16
   H2O + O2 + N1-Acetylspermine -> H2O2 + N1-Acetylspermidine + 3-Aminopropanal  (cytosol)

5. Polyamine Oxidase, EC 1.5.3.11, 1.5.3.13, 1.5.3.16
   H2O + O2 + N1-Acetylspermine -> H2O2 + N1-Acetylspermidine + 3-Aminopropanal  (cytosol)

6. AtPAO3, EC 1.5.3.11, 1.5.3.13, 1.5.3.16
   H2O + O2 + N1-Acetylspermine -> H2O2 + N1-Acetylspermidine + 3-Aminopropanal  (cytosol)

7. N1-Acetylspermine:Oxygen Oxidoreductase (3-Acetamidopropanal-Forming), EC 1.5.3.17
   H2O + O2 + N1-Acetylspermine -> H2O2 + Spermidine + 3-Acetamidopropanal  (cytosol)

8. Spermidine acetyltransferase, EC 2.3.1.57
   Acetyl-CoA + Spermidine -> CoA + H+ + N1-Acetylspermidine  (cytosol)

Subsystem: spermine and spermidine degradation I